Vitamin B6 metabolism in Gardnerella vaginalis
Subsystem of 2702.422 (emmamglass/bacterialvaginosis_interactions), a genome-scale metabolic model of Gardnerella vaginalis. It holds 3 reactions and 2 genes.
The model file names no subsystems; reactions are grouped by the subsystem or pathway that their identifiers have in BiGG, VMH, KEGG or MetaCyc, so a group may be only a fragment of its pathway.
The model names genes by KEGG entries, such as gvg:HMPREF0421_20336. These are probably homologs, not this organism's own genes.

- Pyridoxol + NADP <-> Pyridoxal + NADPH + H+ in the cytosol. PYRIDOXINE-4-DEHYDROGENASE-RXN (EC 1.1.1.65), encoded by gvg:HMPREF0421_20336.
- ATP + Pyridoxal <-> ADP + Pyridoxal phosphate + H+ in the cytosol. ATP:pyridoxal 5'-phosphotransferase (EC 2.7.1.35), no gene assigned.
- 4-(Phosphonooxy)-threonine + H2O -> 4-Hydroxy-L-threonine + Phosphate in the cytosol. O-Phospho-4-hydroxy-L-threonine phospho-lyase (adding water) (EC 4.2.3.1), encoded by gvh:HMPREF9231_0704.